Path2Models BMID000000142366: Propanoate metabolism
Organism: Vibrio cholerae LMA3984-4
13 reactions and 15 genes.
The model assigns no subsystems; reactions are grouped by the KEGG pathway of their KEGG reaction, so a group may be only a fragment of its pathway. Arrows are two-way because the pipeline did not curate directions.

1. Acetyl-CoA:acetyl-CoA C-acetyltransferase, EC 2.3.1.16, 2.3.1.9
   CoA + acetoacetyl-CoA(4-) ⇌ 2 acetyl-CoA(4-)  (intracellular)
   Genes: VCLMA_B0477

2. Acetyl-CoA:carbon-dioxide ligase (ADP-forming), EC 6.4.1.2
   H(+) + malonyl-CoA(5-) + ADP + phosphate ⇌ acetyl-CoA(4-) + ATP + bicarbonate  (intracellular)
   Genes: VCLMA_A0259 or VCLMA_A0260 or VCLMA_A0857 or VCLMA_A1967

3. 3-Hydroxypropionyl-CoA hydro-lyase, EC 4.2.1.116, 4.2.1.17
   H2O + acryloyl-CoA(4-) ⇌ 3-hydroxypropanoyl-CoA(4-)  (intracellular)
   Genes: VCLMA_A0903 or VCLMA_A2448

4. beta-alanine:2-oxoglutarate aminotransferase, EC 2.6.1.19, 2.6.1.55
   3-oxopropanoate + L-glutamate ⇌ beta-alanine zwitterion + 2-oxoglutarate  (intracellular)
   Genes: VCLMA_B0399

5. L-Alanine:3-oxopropanoate aminotransferase, EC 2.6.1.18
   3-oxopropanoate + L-alanine zwitterion ⇌ beta-alanine zwitterion + pyruvate  (intracellular)
   Genes: VCLMA_B0399

6. (2S,3R)-3-hydroxybutane-1,2,3-tricarboxylate pyruvate-lyase (succinate-forming), EC 4.1.3.30
   pyruvate + succinate(2-) ⇌ (2S,3R)-3-hydroxybutane-1,2,3-tricarboxylate  (intracellular)
   Genes: VCLMA_A1176

7. (2S,3R)-3-Hydroxybutane-1,2,3-tricarboxylate hydro-lyase, EC 4.2.1.99
   (2S,3R)-3-hydroxybutane-1,2,3-tricarboxylate ⇌ (Z)-but-2-ene-1,2,3-tricarboxylate + H2O  (intracellular)
   Genes: VCLMA_A0525

8. glycerone-phosphate phosphate-lyase (methylglyoxal-forming), EC 4.2.3.3
   methylglyoxal + phosphate ⇌ glycerone phosphate  (intracellular)
   Genes: VCLMA_B0496

9. Propionyladenylate:CoA propionyltransferase, EC 6.2.1.1, 6.2.1.17
   H(+) + AMP + propionyl-CoA(4-) ⇌ CoA + propanoyl-AMP(1-)  (intracellular)
   Genes: VCLMA_A0262

10. ATP:propanoate adenylyltransferase, EC 2.8.3.1, 6.2.1.1, 6.2.1.17
   H(+) + ATP + propionate ⇌ diphosphate(3-) + propanoyl-AMP(1-)  (intracellular)
   Genes: VCLMA_A0262

11. ATP:propanoate phosphotransferase, EC 2.7.2.1, 2.7.2.15
   ATP + propionate ⇌ propanoyl phosphate + ADP  (intracellular)
   Genes: VCLMA_B0207

12. Succinate:CoA ligase (ADP-forming), EC 6.2.1.4, 6.2.1.5
   ADP + phosphate + succinyl-CoA(5-) ⇌ CoA + succinate(2-) + ATP  (intracellular)
   Genes: VCLMA_A1820 or VCLMA_A1821

13. Succinate:CoA ligase (GDP-forming), EC 6.2.1.4
   H(+) + CoA + succinate(2-) + GTP ⇌ GDP(2-) + phosphate + succinyl-CoA(5-)  (intracellular)
   Genes: VCLMA_A1820 or VCLMA_A1821